One subsystem of Path2Models BMID000000140485, a genome-scale metabolic model of Atopobium parvulum (strain ATCC 33793 / DSM 20469 / JCM 10300 / VPI 0546): 8 reactions and 1 gene.
The model assigns no subsystems; reactions are grouped by the KEGG pathway of their KEGG reaction, so a group may be only a fragment of its pathway. Arrows are two-way because the pipeline did not curate directions.

1. R07763, EC 1.1.1.100
   H(+) + 3-Oxostearoyl-[acp] + NADPH <=> 3-Hydroxyoctadecanoyl-[acp] + NADP(+)  (intracellular)
   Genes: APAR_RS01470

2. (3R)-3-Hydroxypalmitoyl-[acyl-carrier-protein]:NADP+ oxidoreductase, EC 1.1.1.100, 2.3.1.85, 2.3.1.86
   H(+) + 3-oxopalmitoyl-[acyl-carrier protein] + NADPH <=> (3R)-3-Hydroxypalmitoyl-[acyl-carrier protein] + NADP(+)  (intracellular)
   Genes: APAR_RS01470

3. (3R)-3-Hydroxytetradecanoyl-[acyl-carrier-protein]:NADP+ oxidoreductase, EC 1.1.1.100, 2.3.1.85, 2.3.1.86
   H(+) + 3-Oxotetradecanoyl-[acp] + NADPH <=> (3R)-3-Hydroxytetradecanoyl-[acyl-carrier protein] + NADP(+)  (intracellular)
   Genes: APAR_RS01470

4. (3R)-3-Hydroxydodecanoyl-[acyl-carrier-protein]:NADP+ oxidoreductase, EC 1.1.1.100, 2.3.1.85, 2.3.1.86
   H(+) + 3-Oxododecanoyl-[acp] + NADPH <=> (R)-3-Hydroxydodecanoyl-[acp] + NADP(+)  (intracellular)
   Genes: APAR_RS01470

5. (3R)-3-Hydroxydecanoyl-[acyl-carrier-protein]:NADP+ oxidoreductase, EC 1.1.1.100, 2.3.1.85, 2.3.1.86
   H(+) + 3-Oxodecanoyl-[acp] + NADPH <=> (3R)-3-Hydroxydecanoyl-[acyl-carrier protein] + NADP(+)  (intracellular)
   Genes: APAR_RS01470

6. (3R)-3-Hydroxyoctanoyl-[acyl-carrier-protein]:NADP+ oxidoreductase, EC 1.1.1.100, 2.3.1.85, 2.3.1.86
   H(+) + 3-Oxooctanoyl-[acp] + NADPH <=> (3R)-3-Hydroxyoctanoyl-[acyl-carrier protein] + NADP(+)  (intracellular)
   Genes: APAR_RS01470

7. (3R)-3-Hydroxyhexanoyl-[acyl-carrier-protein]:NADP+ oxidoreductase, EC 1.1.1.100, 2.3.1.85, 2.3.1.86
   H(+) + 3-Oxohexanoyl-[acp] + NADPH <=> (R)-3-Hydroxyhexanoyl-[acp] + NADP(+)  (intracellular)
   Genes: APAR_RS01470

8. (3R)-3-Hydroxybutanoyl-[acyl-carrier protein]:NADP+ oxidoreductase, EC 1.1.1.100, 2.3.1.85, 2.3.1.86
   H(+) + acetoacetyl-[acyl-carrier protein] + NADPH <=> NADP(+) + (3R)-3-Hydroxybutanoyl-[acyl-carrier protein]  (intracellular)
   Genes: APAR_RS01470

Subsystem: Fatty acid biosynthesis